KBase model GCF_000736415.1: Pyrimidine metabolism
Organism: Campylobacter iguaniorum
27 reactions and 20 genes.
The model file names no subsystems; reactions are grouped by the subsystem or pathway that their identifiers have in BiGG, VMH, KEGG or MetaCyc, so a group may be only a fragment of its pathway.

- PRPP + Orotate => PPi + H+ + Orotidylic acid in the cytosol. Orotidine-5'-phosphate:diphosphate phospho-alpha-D-ribosyl-transferase (EC 2.4.2.10), encoded by CIG1485E_RS08295. KEGG R01870.
- H+ + Orotidylic acid => CO2 + UMP in the cytosol. orotidine-5'-phosphate carboxy-lyase (UMP-forming) (EC 4.1.1.23), encoded by CIG1485E_RS06725. KEGG R00965.
- ATP + H+ + UMP => ADP + UDP in the cytosol. ATP:UMP phosphotransferase (EC 2.7.4.14, 2.7.4.22, 2.7.4.4), no gene assigned. KEGG R00158.
- H2O + S-Dihydroorotate <=> H+ + N-Carbamoyl-L-aspartate in the cytosol. (S)-Dihydroorotate amidohydrolase (EC 3.5.2.3), encoded by CIG1485E_RS01955. KEGG R01993.
- Uracil + ribose-5-phosphate => H2O + Pseudouridine 5'-phosphate in the cytosol. uracil hydro-lyase (adding D-ribose 5-phosphate;pseudouridine-5'-phosphate-forming) (EC 3.2.-.-, 4.2.1.70), encoded by (CIG1485E_RS03845 and CIG1485E_RS04000) or CIG1485E_RS06280. KEGG R01055.
- Uracil + PRPP => PPi + H+ + UMP in the cytosol. UMP:diphosphate phospho-alpha-D-ribosyltransferase (EC 2.4.2.9), encoded by CIG1485E_RS07550. KEGG R00966.
- H2O + 2 ATP + L-Glutamine + H2CO3 => 2 ADP + Phosphate + L-Glutamate + 2 H+ + Carbamoylphosphate in the cytosol. hydrogen-carbonate:L-glutamine amido-ligase (ADP-forming, carbamate-phosphorylating) (EC 6.3.5.5), encoded by CIG1485E_RS02170 and CIG1485E_RS01650. KEGG R00575.
- L-Aspartate + Carbamoylphosphate => Phosphate + H+ + N-Carbamoyl-L-aspartate in the cytosol. Carbamoyl-phosphate:L-aspartate carbamoyltransferase (EC 2.1.3.2), encoded by CIG1485E_RS01960. KEGG R01397.
- ATP + UDP <=> ADP + UTP in the cytosol. ATP:UDP phosphotransferase (EC 2.7.4.6), encoded by CIG1485E_RS01240. KEGG R00156.
- H2O + ATP + L-Glutamine + UTP => ADP + Phosphate + L-Glutamate + CTP + 2 H+ in the cytosol. UTP:L-glutamine amido-ligase (ADP-forming) (EC 6.3.4.2), encoded by CIG1485E_RS08210. KEGG R00573.
- CTP + trdrd => H2O + dCTP + trdox in the cytosol. 2'-Deoxyuridine 5'-triphosphate:oxydized-thioredoxin 2'-oxidoreductase (EC 1.17.4.2), encoded by CIG1485E_RS00355. KEGG R02022.
- ATP + dCDP <=> ADP + dCTP in the cytosol. ATP:dCDP phosphotransferase (EC 2.7.4.6), encoded by CIG1485E_RS01240. KEGG R02326.
- H2O + H+ + dCTP => NH3 + dUTP in the cytosol. dCTP aminohydrolase (EC 3.5.4.13), encoded by CIG1485E_RS07600. KEGG R02325.
- ATP + dUDP <=> ADP + dUTP in the cytosol. ATP:dUDP phosphotransferase (EC 2.7.4.6), encoded by CIG1485E_RS01240. KEGG R02331.
- NADPH + H+ + trdox <=> NADP + trdrd in the cytosol. NADPH:oxidized-thioredoxin oxidoreductase (EC 1.6.4.5, 1.8.1.9), encoded by CIG1485E_RS04075 and CIG1485E_RS01540. KEGG R02016.
- UTP + trdrd => H2O + dUTP + trdox in the cytosol. 2'-Deoxyuridine 5'-triphosphate:oxydized-thioredoxin 2'-oxidoreductase (EC 1.17.4.2), encoded by CIG1485E_RS00355. KEGG R02023.
- CDP + trdrd => H2O + dCDP + trdox in the cytosol. 2'-Deoxycytidine diphosphate:oxidized-thioredoxin 2'-oxidoreductase (EC 1.17.4.1), encoded by CIG1485E_RS00380 or CIG1485E_RS08575. KEGG R02024.
- UDP + trdrd => H2O + dUDP + trdox in the cytosol. 2'-Deoxyuridine 5'-diphosphate:oxidized-thioredoxin 2'-oxidoreductase (EC 1.17.4.1), encoded by CIG1485E_RS00380 or CIG1485E_RS08575. KEGG R02018.
- ADP + dUDP => ATP + H+ + dUMP in the cytosol. ATP:dUMP phosphotransferase (EC 2.7.4.4, 2.7.4.9), no gene assigned. KEGG R02098.
- H2O + dUMP => Phosphate + Deoxyuridine in the cytosol. 2'-Deoxyuridine 5'-monophosphate phosphohydrolase (EC 3.1.3.5), encoded by CIG1485E_RS01680. KEGG R02102.
- 5-10-Methylenetetrahydrofolate + dUMP => dTMP + Dihydrofolate in the cytosol. 5,10-Methylenetetrahydrofolate:dUMP C-methyltransferase (EC 2.1.1.45), no gene assigned. KEGG R02101.
- ATP + H+ + dTMP <=> ADP + dTDP in the cytosol. ATP:dTMP phosphotransferase (EC 2.7.4.12, 2.7.4.13, 2.7.4.9), encoded by CIG1485E_RS04250. KEGG R02094.
- ATP + dTDP <=> ADP + TTP in the cytosol. ATP:dTDP phosphotransferase (EC 2.7.4.6), encoded by CIG1485E_RS01240. KEGG R02093.
- ATP + NH3 + UTP <=> ADP + Phosphate + CTP + 2 H+ in the cytosol. UTP:ammonia ligase(ADP-forming) (EC 6.3.4.2), encoded by CIG1485E_RS08210. KEGG R00571.
- H2O + CTP + H+ => NH3 + UTP in the cytosol. CTP aminohydrolase (EC 3.5.4.13), encoded by CIG1485E_RS07600. KEGG R00568.
- ATP + CDP <=> ADP + CTP in the cytosol. ATP:CDP phosphotransferase (EC 2.7.4.6), encoded by CIG1485E_RS01240. KEGG R00570.
- ATP + CMP + H+ => ADP + CDP in the cytosol. ATP:CMP phosphotransferase (EC 2.7.4.14, 2.7.4.25), no gene assigned. KEGG R00512.